unknown_taxon_SEED_model (freiburgermsu/CommScores): Pyruvate metabolism
Organism: an organism or community that the file does not name
13 reactions and 36 genes.
The model file names no subsystems; reactions are grouped by the subsystem or pathway that their identifiers have in BiGG, VMH, KEGG or MetaCyc, so a group may be only a fragment of its pathway.

- H2O + NAD + L-Lactaldehyde <=> NADH + 2 H+ + L-Lactate in the cytosol. (S)-lactaldehyde:NAD+ oxidoreductase (EC 1.2.1.-, 1.2.1.21, 1.2.1.22), encoded by (EL_S16_assembly.RAST.CDS.3257 or EL_S16_assembly.RAST.CDS.3257_mRNA) or EL_S16_assembly.RAST.CDS.3759.
- 2 Cytochrome c3+ + L-Lactate => Pyruvate + 2 H+ + 2 Cytochrome c2+ in the cytosol. (S)-Lactate:ferricytochrome-c 2-oxidoreductase (EC 1.1.2.3), encoded by EL_S16_assembly.RAST.CDS.2410.
- H2O + ATP + Pyruvate => Phosphate + AMP + Phosphoenolpyruvate + 3 H+ in the cytosol. ATP:pyruvate,water phosphotransferase (EC 2.7.9.2), encoded by EL_S16_assembly.RAST.CDS.220 or EL_S16_assembly.RAST.CDS.220_mRNA.
- Phosphate + Oxaloacetate + H+ <=> H2O + CO2 + Phosphoenolpyruvate in the cytosol. phosphate oxaloacetate carboxy lyase adding phosphatephosphoenolpyruvate forming (EC 4.1.1.31), encoded by EL_S16_assembly.RAST.CDS.2936 or EL_S16_assembly.RAST.CDS.2936_mRNA.
- NAD + D-Lactate <=> NADH + Pyruvate + H+ in the cytosol. Lactate NAD plus oxidoreductase (EC 1.1.1.28), encoded by EL_S16_assembly.RAST.CDS.3012 or EL_S16_assembly.RAST.CDS.3012_mRNA or EL_S16_assembly.RAST.CDS.4236 or EL_S16_assembly.RAST.CDS.4236_mRNA.
- CoA + Pyruvate => Acetyl-CoA + Formate in the cytosol. Acetyl-CoA:formate C-acetyltransferase (EC 2.3.1.54), encoded by EL_S16_assembly.RAST.CDS.2153 or EL_S16_assembly.RAST.CDS.2931 or EL_S16_assembly.RAST.CDS.2931_mRNA or EL_S16_assembly.RAST.CDS.477 or EL_S16_assembly.RAST.CDS.477_mRNA or EL_S16_assembly.RAST.CDS.559 or EL_S16_assembly.RAST.CDS.559_mRNA.
- H2O + Acetyl-CoA + Glyoxalate => CoA + H+ + L-Malate in the cytosol. acetyl CoA glyoxylate C acetyltransferase thioester hydrolysing carboxymethyl forming (EC 2.3.3.9, 4.1.3.2), encoded by (EL_S16_assembly.RAST.CDS.1223 or EL_S16_assembly.RAST.CDS.1223_mRNA) or (EL_S16_assembly.RAST.CDS.2692 or EL_S16_assembly.RAST.CDS.2692_mRNA).
- FAD + H+ + L-Malate <=> Oxaloacetate + FADH2 in the cytosol. (S)-Malate:(acceptor) oxidoreductase (EC 1.1.5.4), encoded by EL_S16_assembly.RAST.CDS.1689 or EL_S16_assembly.RAST.CDS.1689_mRNA.
- NAD + L-Malate => NADH + CO2 + Pyruvate in the cytosol. S malate NAD plus oxidoreductase decarboxylating (EC 1.1.1.38, 1.1.1.39), encoded by EL_S16_assembly.RAST.CDS.3332 or EL_S16_assembly.RAST.CDS.3332_mRNA.
- NADP + L-Malate => NADPH + CO2 + Pyruvate in the cytosol. (S)-Malate:NADP+ oxidoreductase(oxaloacetate-decarboxylating) (EC 1.1.1.40), encoded by EL_S16_assembly.RAST.CDS.1770 or EL_S16_assembly.RAST.CDS.1770_mRNA.
- H2O + Acetylphosphate => Phosphate + Acetate + H+ in the cytosol. Acetyl phosphate phosphohydrolase (EC 3.6.1.7), encoded by EL_S16_assembly.RAST.CDS.1342 or EL_S16_assembly.RAST.CDS.409 or EL_S16_assembly.RAST.CDS.409_mRNA.
- H2O + (R)-S-Lactoylglutathione => GSH + H+ + D-Lactate in the cytosol. S Lactoylglutathione hydrolase (EC 3.1.2.6), encoded by EL_S16_assembly.RAST.CDS.4000 or EL_S16_assembly.RAST.CDS.4000_mRNA.
- (R)-S-Lactoylglutathione <=> GSH + 2-Oxopropanal in the cytosol. S Lactoylglutathione methylglyoxal lyase isomerizing (EC 4.4.1.5), encoded by EL_S16_assembly.RAST.CDS.273 or EL_S16_assembly.RAST.CDS.273_mRNA.